# Metabolic pathways - Jeotgalibaca ciconiae (part 1 of 5)
KEGG pathway jeh01100
Organism: Jeotgalibaca ciconiae (Prokaryotes > Bacteria > Bacilli > Jeotgalibaca)
Derived from the reference map by orthology, which does not show that the pathway is active here.
Class: Pathway map

Fatty acid biosynthesis, elongation (module M00083, complete in this genome):
(1) Acetyl-[acyl-carrier protein] + Malonyl-[acyl-carrier protein] <=> Acetoacetyl-[acp]. Acetyl-[acyl-carrier protein] + Malonyl-[acyl-carrier protein] <=> Acetoacetyl-[acp] + CO2 + Acyl-carrier protein (R04355, EC 2.3.1.179). Catalysed by 3-oxoacyl-[acyl-carrier-protein] synthase II: fabF (EJN90_12935).
(2) Acetoacetyl-[acp] <=> (3R)-3-Hydroxybutanoyl-[acyl-carrier protein]. (3R)-3-Hydroxybutanoyl-[acyl-carrier protein] + NADP+ <=> Acetoacetyl-[acp] + NADPH + H+ (R04533, EC 1.1.1.100). Catalysed by 3-oxoacyl-[acyl-carrier protein] reductase: EJN90_00085, EJN90_00105, EJN90_01370, EJN90_11835, fabG (EJN90_12940), EJN90_13660, EJN90_13680.
(3) (3R)-3-Hydroxybutanoyl-[acyl-carrier protein] <=> But-2-enoyl-[acyl-carrier protein]. (3R)-3-Hydroxybutanoyl-[acyl-carrier protein] <=> But-2-enoyl-[acyl-carrier protein] + H2O (R04428, EC 4.2.1.59). Catalysed by 3-hydroxyacyl-[acyl-carrier-protein] dehydratase: fabZ (EJN90_12925).
(4) But-2-enoyl-[acyl-carrier protein] <=> Butyryl-[acp]. Butyryl-[acp] + NAD+ <=> But-2-enoyl-[acyl-carrier protein] + NADH + H+ (R04429, EC 1.3.1.9). Catalysed by enoyl-[acyl-carrier protein] reductase / trans-2-enoyl-CoA reductase (NAD+): EJN90_04745; enoyl-[acyl-carrier protein] reductase II: fabK (EJN90_12950).
(5) Butyryl-[acp] + Malonyl-[acyl-carrier protein] <=> 3-Oxohexanoyl-[acp]. Butyryl-[acp] + Malonyl-[acyl-carrier protein] <=> 3-Oxohexanoyl-[acp] + CO2 + Acyl-carrier protein (R04952, EC 2.3.1.179). Catalysed by 3-oxoacyl-[acyl-carrier-protein] synthase II: fabF.
(6) 3-Oxohexanoyl-[acp] <=> (3R)-3-Hydroxyhexanoyl-[acyl-carrier protein]. (3R)-3-Hydroxyhexanoyl-[acyl-carrier protein] + NADP+ <=> 3-Oxohexanoyl-[acp] + NADPH + H+ (R04953, EC 1.1.1.100). Catalysed by 3-oxoacyl-[acyl-carrier protein] reductase: EJN90_00085, EJN90_00105, EJN90_01370, EJN90_11835, fabG, EJN90_13660, EJN90_13680.
(7) (3R)-3-Hydroxyhexanoyl-[acyl-carrier protein] <=> trans-Hex-2-enoyl-[acp]. (3R)-3-Hydroxyhexanoyl-[acyl-carrier protein] <=> trans-Hex-2-enoyl-[acp] + H2O (R04954, EC 4.2.1.59). Catalysed by 3-hydroxyacyl-[acyl-carrier-protein] dehydratase: fabZ.
(8) trans-Hex-2-enoyl-[acp] <=> Hexanoyl-[acp]. Hexanoyl-[acp] + NAD+ <=> trans-Hex-2-enoyl-[acp] + NADH + H+ (R04955, EC 1.3.1.9). Catalysed by enoyl-[acyl-carrier protein] reductase / trans-2-enoyl-CoA reductase (NAD+): EJN90_04745; enoyl-[acyl-carrier protein] reductase II: fabK.
(9) Hexanoyl-[acp] + Malonyl-[acyl-carrier protein] <=> 3-Oxooctanoyl-[acp]. Hexanoyl-[acp] + Malonyl-[acyl-carrier protein] <=> 3-Oxooctanoyl-[acp] + CO2 + Acyl-carrier protein (R04957, EC 2.3.1.179). Catalysed by 3-oxoacyl-[acyl-carrier-protein] synthase II: fabF.
(10) 3-Oxooctanoyl-[acp] <=> (3R)-3-Hydroxyoctanoyl-[acyl-carrier protein]. (3R)-3-Hydroxyoctanoyl-[acyl-carrier protein] + NADP+ <=> 3-Oxooctanoyl-[acp] + NADPH + H+ (R04536, EC 1.1.1.100). Catalysed by 3-oxoacyl-[acyl-carrier protein] reductase: EJN90_00085, EJN90_00105, EJN90_01370, EJN90_11835, fabG, EJN90_13660, EJN90_13680.
(11) (3R)-3-Hydroxyoctanoyl-[acyl-carrier protein] <=> trans-Oct-2-enoyl-[acp]. (3R)-3-Hydroxyoctanoyl-[acyl-carrier protein] <=> trans-Oct-2-enoyl-[acp] + H2O (R04537, EC 4.2.1.59). Catalysed by 3-hydroxyacyl-[acyl-carrier-protein] dehydratase: fabZ.
(12) trans-Oct-2-enoyl-[acp] <=> Octanoyl-[acp]. Octanoyl-[acp] + NAD+ <=> trans-Oct-2-enoyl-[acp] + NADH + H+ (R04958, EC 1.3.1.9). Catalysed by enoyl-[acyl-carrier protein] reductase / trans-2-enoyl-CoA reductase (NAD+): EJN90_04745; enoyl-[acyl-carrier protein] reductase II: fabK.
(13) Octanoyl-[acp] + Malonyl-[acyl-carrier protein] <=> 3-Oxodecanoyl-[acp]. Octanoyl-[acp] + Malonyl-[acyl-carrier protein] <=> 3-Oxodecanoyl-[acp] + CO2 + Acyl-carrier protein (R04960, EC 2.3.1.179). Catalysed by 3-oxoacyl-[acyl-carrier-protein] synthase II: fabF.
(14) 3-Oxodecanoyl-[acp] <=> (3R)-3-Hydroxydecanoyl-[acyl-carrier protein]. (3R)-3-Hydroxydecanoyl-[acyl-carrier protein] + NADP+ <=> 3-Oxodecanoyl-[acp] + NADPH (R04534, EC 1.1.1.100). Catalysed by 3-oxoacyl-[acyl-carrier protein] reductase: EJN90_00085, EJN90_00105, EJN90_01370, EJN90_11835, fabG, EJN90_13660, EJN90_13680.
(15) (3R)-3-Hydroxydecanoyl-[acyl-carrier protein] <=> trans-Dec-2-enoyl-[acp]. (3R)-3-Hydroxydecanoyl-[acyl-carrier protein] <=> trans-Dec-2-enoyl-[acp] + H2O (R04535, EC 4.2.1.59). Catalysed by 3-hydroxyacyl-[acyl-carrier-protein] dehydratase: fabZ.
(16) trans-Dec-2-enoyl-[acp] <=> Decanoyl-[acp]. Decanoyl-[acp] + NAD+ <=> trans-Dec-2-enoyl-[acp] + NADH + H+ (R04961, EC 1.3.1.9). Catalysed by enoyl-[acyl-carrier protein] reductase / trans-2-enoyl-CoA reductase (NAD+): EJN90_04745; enoyl-[acyl-carrier protein] reductase II: fabK.
(17) Decanoyl-[acp] + Malonyl-[acyl-carrier protein] <=> 3-Oxododecanoyl-[acp]. Decanoyl-[acp] + Malonyl-[acyl-carrier protein] <=> 3-Oxododecanoyl-[acp] + CO2 + Acyl-carrier protein (R04963, EC 2.3.1.179). Catalysed by 3-oxoacyl-[acyl-carrier-protein] synthase II: fabF.
(18) 3-Oxododecanoyl-[acp] <=> (3R)-3-Hydroxydodecanoyl-[acyl-carrier protein]. (3R)-3-Hydroxydodecanoyl-[acyl-carrier protein] + NADP+ <=> 3-Oxododecanoyl-[acp] + NADPH + H+ (R04964, EC 1.1.1.100). Catalysed by 3-oxoacyl-[acyl-carrier protein] reductase: EJN90_00085, EJN90_00105, EJN90_01370, EJN90_11835, fabG, EJN90_13660, EJN90_13680.
(19) (3R)-3-Hydroxydodecanoyl-[acyl-carrier protein] <=> trans-Dodec-2-enoyl-[acp]. (3R)-3-Hydroxydodecanoyl-[acyl-carrier protein] <=> trans-Dodec-2-enoyl-[acp] + H2O (R04965, EC 4.2.1.59). Catalysed by 3-hydroxyacyl-[acyl-carrier-protein] dehydratase: fabZ.
(20) trans-Dodec-2-enoyl-[acp] <=> Dodecanoyl-[acyl-carrier protein]. Dodecanoyl-[acyl-carrier protein] + NAD+ <=> trans-Dodec-2-enoyl-[acp] + NADH + H+ (R04724, EC 1.3.1.9). Catalysed by enoyl-[acyl-carrier protein] reductase / trans-2-enoyl-CoA reductase (NAD+): EJN90_04745; enoyl-[acyl-carrier protein] reductase II: fabK.
(21) Dodecanoyl-[acyl-carrier protein] + Malonyl-[acyl-carrier protein] <=> 3-Oxotetradecanoyl-[acp]. Dodecanoyl-[acyl-carrier protein] + Malonyl-[acyl-carrier protein] <=> 3-Oxotetradecanoyl-[acp] + CO2 + Acyl-carrier protein (R04726, EC 2.3.1.179). Catalysed by 3-oxoacyl-[acyl-carrier-protein] synthase II: fabF.
(22) 3-Oxotetradecanoyl-[acp] <=> (3R)-3-Hydroxytetradecanoyl-[acyl-carrier protein]. (3R)-3-Hydroxytetradecanoyl-[acyl-carrier protein] + NADP+ <=> 3-Oxotetradecanoyl-[acp] + NADPH + H+ (R04566, EC 1.1.1.100). Catalysed by 3-oxoacyl-[acyl-carrier protein] reductase: EJN90_00085, EJN90_00105, EJN90_01370, EJN90_11835, fabG, EJN90_13660, EJN90_13680.
(23) (3R)-3-Hydroxytetradecanoyl-[acyl-carrier protein] <=> trans-Tetradec-2-enoyl-[acp]. (3R)-3-Hydroxytetradecanoyl-[acyl-carrier protein] <=> trans-Tetradec-2-enoyl-[acp] + H2O (R04568, EC 4.2.1.59). Catalysed by 3-hydroxyacyl-[acyl-carrier-protein] dehydratase: fabZ.
(24) trans-Tetradec-2-enoyl-[acp] <=> Tetradecanoyl-[acp]. Tetradecanoyl-[acp] + NAD+ <=> trans-Tetradec-2-enoyl-[acp] + NADH + H+ (R04966, EC 1.3.1.9). Catalysed by enoyl-[acyl-carrier protein] reductase / trans-2-enoyl-CoA reductase (NAD+): EJN90_04745; enoyl-[acyl-carrier protein] reductase II: fabK.
(25) Tetradecanoyl-[acp] + Malonyl-[acyl-carrier protein] <=> 3-Oxohexadecanoyl-[acp]. Tetradecanoyl-[acp] + Malonyl-[acyl-carrier protein] <=> 3-Oxohexadecanoyl-[acp] + CO2 + Acyl-carrier protein (R04968, EC 2.3.1.179). Catalysed by 3-oxoacyl-[acyl-carrier-protein] synthase II: fabF.
(26) 3-Oxohexadecanoyl-[acp] <=> (3R)-3-Hydroxypalmitoyl-[acyl-carrier protein]. (3R)-3-Hydroxypalmitoyl-[acyl-carrier protein] + NADP+ <=> 3-Oxohexadecanoyl-[acp] + NADPH + H+ (R04543, EC 1.1.1.100). Catalysed by 3-oxoacyl-[acyl-carrier protein] reductase: EJN90_00085, EJN90_00105, EJN90_01370, EJN90_11835, fabG, EJN90_13660, EJN90_13680.
(27) (3R)-3-Hydroxypalmitoyl-[acyl-carrier protein] <=> trans-Hexadec-2-enoyl-[acp]. (3R)-3-Hydroxypalmitoyl-[acyl-carrier protein] <=> trans-Hexadec-2-enoyl-[acp] + H2O (R04544, EC 4.2.1.59). Catalysed by 3-hydroxyacyl-[acyl-carrier-protein] dehydratase: fabZ.
(28) trans-Hexadec-2-enoyl-[acp] <=> Hexadecanoyl-[acp]. Hexadecanoyl-[acp] + NAD+ <=> trans-Hexadec-2-enoyl-[acp] + NADH + H+ (R04969, EC 1.3.1.9). Catalysed by enoyl-[acyl-carrier protein] reductase / trans-2-enoyl-CoA reductase (NAD+): EJN90_04745; enoyl-[acyl-carrier protein] reductase II: fabK.

Pentose phosphate pathway (Pentose phosphate cycle) (module M00004, complete in this genome):
(1) beta-D-Glucose 6-phosphate <=> D-Glucono-1,5-lactone 6-phosphate. beta-D-Glucose 6-phosphate + NADP+ <=> D-Glucono-1,5-lactone 6-phosphate + NADPH + H+ (R02736, EC 1.1.1.363, 1.1.1.49). Catalysed by glucose-6-phosphate 1-dehydrogenase: EJN90_11700. Alternatively: beta-D-Glucose 6-phosphate + NAD+ <=> D-Glucono-1,5-lactone 6-phosphate + NADH + H+ (R10907, EC 1.1.1.363). Catalysed by glucose-6-phosphate 1-dehydrogenase: EJN90_11700.
(2) D-Glucono-1,5-lactone 6-phosphate <=> 6-Phospho-D-gluconate. D-Glucono-1,5-lactone 6-phosphate + H2O <=> 6-Phospho-D-gluconate (R02035, EC 3.1.1.31). Catalysed by 6-phosphogluconolactonase: EJN90_00540.
(3) 6-Phospho-D-gluconate <=> D-Ribulose 5-phosphate. 6-Phospho-D-gluconate + NADP+ <=> D-Ribulose 5-phosphate + CO2 + NADPH + H+ (R01528, EC 1.1.1.44). Catalysed by 6-phosphogluconate dehydrogenase: gndA (EJN90_11770). Alternatively: 6-Phospho-D-gluconate + NAD+ <=> D-Ribulose 5-phosphate + CO2 + NADH + H+ (R10221, EC 1.1.1.343). Catalysed by 6-phosphogluconate dehydrogenase: gndA.
(4) D-Ribulose 5-phosphate <=> D-Xylulose 5-phosphate (R01529, EC 5.1.3.1). Catalysed by ribulose-phosphate 3-epimerase: EJN90_09365, EJN90_11455.
(5) From the product of step 3: D-Ribulose 5-phosphate <=> D-Ribose 5-phosphate. D-Ribose 5-phosphate <=> D-Ribulose 5-phosphate (R01056, EC 5.3.1.6). Catalysed by ribose 5-phosphate isomerase A: rpiA (EJN90_01210).
(6) D-Ribose 5-phosphate + D-Xylulose 5-phosphate <=> Sedoheptulose 7-phosphate + D-Glyceraldehyde 3-phosphate. Sedoheptulose 7-phosphate + D-Glyceraldehyde 3-phosphate <=> D-Ribose 5-phosphate + D-Xylulose 5-phosphate (R01641, EC 2.2.1.1). Catalysed by transketolase: tkt (EJN90_07645), tkt (EJN90_09395).
(7) Sedoheptulose 7-phosphate + D-Glyceraldehyde 3-phosphate <=> D-Erythrose 4-phosphate + D-Fructose 6-phosphate (R08575, EC 2.2.1.2). Catalysed by transaldolase: EJN90_09355, fsa (EJN90_09390).
(8) D-Erythrose 4-phosphate + D-Xylulose 5-phosphate <=> D-Fructose 6-phosphate + D-Glyceraldehyde 3-phosphate. D-Fructose 6-phosphate + D-Glyceraldehyde 3-phosphate <=> D-Erythrose 4-phosphate + D-Xylulose 5-phosphate (R01067, EC 2.2.1.1). Catalysed by transketolase: tkt.
(9) D-Fructose 6-phosphate <=> alpha-D-Glucose 6-phosphate. alpha-D-Glucose 6-phosphate <=> D-Fructose 6-phosphate (R13199, EC 5.3.1.9). Catalysed by glucose-6-phosphate isomerase: EJN90_13405.
(10) alpha-D-Glucose 6-phosphate <=> beta-D-Glucose 6-phosphate (R02739, EC 5.3.1.9). Catalysed by glucose-6-phosphate isomerase: EJN90_13405.

Valine/isoleucine biosynthesis, pyruvate => valine / 2-oxobutanoate => isoleucine (module M00019, complete in this genome):
(1) Pyruvate <=> (S)-2-Acetolactate. (S)-2-Acetolactate + CO2 <=> 2 Pyruvate (R00226, EC 2.2.1.6). Catalysed by acetolactate synthase I/II/III large subunit: ilvB (EJN90_12465); acetolactate synthase I/III small subunit: ilvN (EJN90_12470).
(2) (S)-2-Acetolactate <=> 3-Hydroxy-3-methyl-2-oxobutanoic acid (R05071, EC 1.1.1.86). Catalysed by ketol-acid reductoisomerase: ilvC (EJN90_12475).
(3) 3-Hydroxy-3-methyl-2-oxobutanoic acid => (R)-2,3-Dihydroxy-3-methylbutanoate. (R)-2,3-Dihydroxy-3-methylbutanoate + NADP+ <=> 3-Hydroxy-3-methyl-2-oxobutanoic acid + NADPH + H+ (R04440, EC 1.1.1.86). Catalysed by ketol-acid reductoisomerase: ilvC.
  Alternative to steps 2-3: (S)-2-Acetolactate => (R)-2,3-Dihydroxy-3-methylbutanoate. (R)-2,3-Dihydroxy-3-methylbutanoate + NADP+ <=> (S)-2-Acetolactate + NADPH + H+ (R04439, EC 1.1.1.86). Catalysed by ketol-acid reductoisomerase: ilvC.
(4) (R)-2,3-Dihydroxy-3-methylbutanoate <=> 3-Methyl-2-oxobutanoic acid. (R)-2,3-Dihydroxy-3-methylbutanoate <=> 3-Methyl-2-oxobutanoic acid + H2O (R04441, EC 4.2.1.9). Catalysed by dihydroxy-acid dehydratase: ilvD (EJN90_12460).
(5) 3-Methyl-2-oxobutanoic acid <=> L-Valine. L-Valine + 2-Oxoglutarate <=> 3-Methyl-2-oxobutanoic acid + L-Glutamate (R01214, EC 2.6.1.42). Catalysed by branched-chain amino acid aminotransferase: EJN90_00265.
(6) New starting compound: 2-Oxobutanoate <=> (S)-2-Aceto-2-hydroxybutanoate. Pyruvate + 2-Oxobutanoate <=> (S)-2-Aceto-2-hydroxybutanoate + CO2 (R08648, EC 2.2.1.6). Catalysed by acetolactate synthase I/II/III large subunit: ilvB; acetolactate synthase I/III small subunit: ilvN.
(7) (S)-2-Aceto-2-hydroxybutanoate <=> (R)-3-Hydroxy-3-methyl-2-oxopentanoate (R05069, EC 1.1.1.86). Catalysed by ketol-acid reductoisomerase: ilvC.
(8) (R)-3-Hydroxy-3-methyl-2-oxopentanoate => (R)-2,3-Dihydroxy-3-methylpentanoate. (R)-2,3-Dihydroxy-3-methylpentanoate + NADP+ <=> (R)-3-Hydroxy-3-methyl-2-oxopentanoate + NADPH + H+ (R05068, EC 1.1.1.86). Catalysed by ketol-acid reductoisomerase: ilvC.
(9) (R)-2,3-Dihydroxy-3-methylpentanoate <=> (S)-3-Methyl-2-oxopentanoic acid. (R)-2,3-Dihydroxy-3-methylpentanoate <=> (S)-3-Methyl-2-oxopentanoic acid + H2O (R05070, EC 4.2.1.9). Catalysed by dihydroxy-acid dehydratase: ilvD.
(10) (S)-3-Methyl-2-oxopentanoic acid <=> L-Isoleucine. L-Isoleucine + 2-Oxoglutarate <=> (S)-3-Methyl-2-oxopentanoic acid + L-Glutamate (R02199, EC 2.6.1.42). Catalysed by branched-chain amino acid aminotransferase: EJN90_00265.

De novo purine biosynthesis, PRPP + glutamine => IMP (module M00048, complete in this genome):
(1) 5-Phospho-alpha-D-ribose 1-diphosphate + L-Glutamine <=> 5-Phosphoribosylamine. 5-Phosphoribosylamine + Diphosphate + L-Glutamate <=> L-Glutamine + 5-Phospho-alpha-D-ribose 1-diphosphate + H2O (R01072, EC 2.4.2.14). Catalysed by amidophosphoribosyltransferase: EJN90_12265.
(2) 5-Phosphoribosylamine <=> 5'-Phosphoribosylglycinamide. ATP + 5-Phosphoribosylamine + Glycine <=> ADP + Orthophosphate + 5'-Phosphoribosylglycinamide (R04144, EC 6.3.4.13). Catalysed by phosphoribosylamine---glycine ligase: purD (EJN90_12285).
(3) 5'-Phosphoribosylglycinamide <=> 5'-Phosphoribosyl-N-formylglycinamide. 10-Formyltetrahydrofolate + 5'-Phosphoribosylglycinamide <=> Tetrahydrofolate + 5'-Phosphoribosyl-N-formylglycinamide (R04325, EC 2.1.2.2). Catalysed by phosphoribosylglycinamide formyltransferase 1: purN (EJN90_12275).
(4) 5'-Phosphoribosyl-N-formylglycinamide <=> 2-(Formamido)-N1-(5'-phosphoribosyl)acetamidine. ATP + 5'-Phosphoribosyl-N-formylglycinamide + L-Glutamine + H2O <=> ADP + Orthophosphate + 2-(Formamido)-N1-(5'-phosphoribosyl)acetamidine + L-Glutamate (R04463, EC 6.3.5.3). Catalysed by phosphoribosylformylglycinamidine synthase subunit PurS: purS (EJN90_12250); phosphoribosylformylglycinamidine synthase subunit PurQ / glutaminase: purQ (EJN90_12255); phosphoribosylformylglycinamidine synthase subunit PurL: purL (EJN90_12260).
(5) 2-(Formamido)-N1-(5'-phosphoribosyl)acetamidine <=> Aminoimidazole ribotide. ATP + 2-(Formamido)-N1-(5'-phosphoribosyl)acetamidine <=> ADP + Orthophosphate + Aminoimidazole ribotide (R04208, EC 6.3.3.1). Catalysed by phosphoribosylformylglycinamidine cyclo-ligase: EJN90_12270.
(6) Aminoimidazole ribotide <=> 5-Carboxyamino-1-(5-phospho-D-ribosyl)imidazole. ATP + Aminoimidazole ribotide + HCO3- <=> ADP + Orthophosphate + 5-Carboxyamino-1-(5-phospho-D-ribosyl)imidazole (R07404, EC 6.3.4.18). Catalysed by 5-(carboxyamino)imidazole ribonucleotide synthase: EJN90_08330, purK (EJN90_12245).
(7) 5-Carboxyamino-1-(5-phospho-D-ribosyl)imidazole <=> 1-(5-Phospho-D-ribosyl)-5-amino-4-imidazolecarboxylate (R07405, EC 5.4.99.18). Catalysed by 5-(carboxyamino)imidazole ribonucleotide mutase: purE (EJN90_12240).
(8) 1-(5-Phospho-D-ribosyl)-5-amino-4-imidazolecarboxylate <=> 1-(5'-Phosphoribosyl)-5-amino-4-(N-succinocarboxamide)-imidazole. ATP + 1-(5-Phospho-D-ribosyl)-5-amino-4-imidazolecarboxylate + L-Aspartate <=> ADP + Orthophosphate + 1-(5'-Phosphoribosyl)-5-amino-4-(N-succinocarboxamide)-imidazole (R04591, EC 6.3.2.6). Catalysed by phosphoribosylaminoimidazole-succinocarboxamide synthase: EJN90_08695.
(9) 1-(5'-Phosphoribosyl)-5-amino-4-(N-succinocarboxamide)-imidazole <=> 1-(5'-Phosphoribosyl)-5-amino-4-imidazolecarboxamide. 1-(5'-Phosphoribosyl)-5-amino-4-(N-succinocarboxamide)-imidazole <=> Fumarate + 1-(5'-Phosphoribosyl)-5-amino-4-imidazolecarboxamide (R04559, EC 4.3.2.2). Catalysed by adenylosuccinate lyase: EJN90_04640, EJN90_05155.
(10) 1-(5'-Phosphoribosyl)-5-amino-4-imidazolecarboxamide <=> 1-(5'-Phosphoribosyl)-5-formamido-4-imidazolecarboxamide. 10-Formyltetrahydrofolate + 1-(5'-Phosphoribosyl)-5-amino-4-imidazolecarboxamide <=> Tetrahydrofolate + 1-(5'-Phosphoribosyl)-5-formamido-4-imidazolecarboxamide (R04560, EC 2.1.2.3). Catalysed by phosphoribosylaminoimidazolecarboxamide formyltransferase / IMP cyclohydrolase: purH (EJN90_12280).
(11) 1-(5'-Phosphoribosyl)-5-formamido-4-imidazolecarboxamide <=> IMP. IMP + H2O <=> 1-(5'-Phosphoribosyl)-5-formamido-4-imidazolecarboxamide (R01127, EC 3.5.4.10). Catalysed by phosphoribosylaminoimidazolecarboxamide formyltransferase / IMP cyclohydrolase: purH.

Glycolysis (Embden-Meyerhof pathway), glucose => pyruvate (module M00001, complete in this genome):
(1) alpha-D-Glucose <=> alpha-D-Glucose 6-phosphate. ATP + alpha-D-Glucose <=> ADP + alpha-D-Glucose 6-phosphate (R01786, EC 2.7.1.2). Catalysed by glucokinase: EJN90_02680, EJN90_11755.
(2) alpha-D-Glucose 6-phosphate <=> D-Fructose 6-phosphate. Reaction R13199 (EJN90_13405), as in step 9 of module M00004.
(3) D-Fructose 6-phosphate <=> D-Fructose 1,6-bisphosphate. ATP + D-Fructose 6-phosphate <=> ADP + D-Fructose 1,6-bisphosphate (R00756, EC 2.7.1.11). Catalysed by 6-phosphofructokinase 1: pfkA (EJN90_11915).
(4) D-Fructose 1,6-bisphosphate <=> Glycerone phosphate + D-Glyceraldehyde 3-phosphate (R01068, EC 4.1.2.13). Catalysed by fructose-bisphosphate aldolase, class I: EJN90_09540.
(5) Glycerone phosphate <=> D-Glyceraldehyde 3-phosphate. D-Glyceraldehyde 3-phosphate <=> Glycerone phosphate (R01015, EC 5.3.1.1). Catalysed by triosephosphate isomerase (TIM): EJN90_00355.
(6) D-Glyceraldehyde 3-phosphate <=> 3-Phospho-D-glyceroyl phosphate. D-Glyceraldehyde 3-phosphate + Orthophosphate + NAD+ <=> 3-Phospho-D-glyceroyl phosphate + NADH + H+ (R01061, EC 1.2.1.12). Catalysed by glyceraldehyde 3-phosphate dehydrogenase (phosphorylating): gap (EJN90_00365).
(7) 3-Phospho-D-glyceroyl phosphate <=> 3-Phospho-D-glycerate. ATP + 3-Phospho-D-glycerate <=> ADP + 3-Phospho-D-glyceroyl phosphate (R01512, EC 2.7.2.3). Catalysed by phosphoglycerate kinase: EJN90_00360.
(8) 3-Phospho-D-glycerate <=> 2-Phospho-D-glycerate. 2-Phospho-D-glycerate <=> 3-Phospho-D-glycerate (R01518, EC 5.4.2.11, 5.4.2.12). Catalysed by 2,3-bisphosphoglycerate-dependent phosphoglycerate mutase: EJN90_11445; 2,3-bisphosphoglycerate-independent phosphoglycerate mutase: EJN90_00350.
(9) 2-Phospho-D-glycerate <=> Phosphoenolpyruvate. 2-Phospho-D-glycerate <=> Phosphoenolpyruvate + H2O (R00658, EC 4.2.1.11). Catalysed by enolase 1/2/3: EJN90_00345.
(10) Phosphoenolpyruvate <=> Pyruvate. ATP + Pyruvate <=> ADP + Phosphoenolpyruvate (R00200, EC 2.7.1.40). Catalysed by pyruvate kinase: pyk (EJN90_11920).

Riboflavin biosynthesis, plants and bacteria, GTP => riboflavin/FMN/FAD (module M00125, complete in this genome):
(1) GTP <=> 2,5-Diamino-6-(5-phospho-D-ribosylamino)pyrimidin-4(3H)-one. GTP + 4 H2O <=> Formate + 2,5-Diamino-6-(5-phospho-D-ribosylamino)pyrimidin-4(3H)-one + 2 Orthophosphate (R00425, EC 3.5.4.25). Catalysed by 3,4-dihydroxy 2-butanone 4-phosphate synthase / GTP cyclohydrolase II: EJN90_03270.
(2) 2,5-Diamino-6-(5-phospho-D-ribosylamino)pyrimidin-4(3H)-one <=> 5-Amino-6-(5'-phosphoribosylamino)uracil. 2,5-Diamino-6-(5-phospho-D-ribosylamino)pyrimidin-4(3H)-one + H2O <=> 5-Amino-6-(5'-phosphoribosylamino)uracil + Ammonia (R03459, EC 3.5.4.26). Catalysed by diaminohydroxyphosphoribosylaminopyrimidine deaminase / 5-amino-6-(5-phosphoribosylamino)uracil reductase: ribD (EJN90_03280).
(3) 5-Amino-6-(5'-phosphoribosylamino)uracil <=> 5-Amino-6-(5'-phospho-D-ribitylamino)uracil. 5-Amino-6-(5'-phospho-D-ribitylamino)uracil + NADP+ <=> 5-Amino-6-(5'-phosphoribosylamino)uracil + NADPH + H+ (R03458, EC 1.1.1.193). Catalysed by diaminohydroxyphosphoribosylaminopyrimidine deaminase / 5-amino-6-(5-phosphoribosylamino)uracil reductase: ribD.
(4) 5-Amino-6-(5'-phospho-D-ribitylamino)uracil <=> 5-Amino-6-(1-D-ribitylamino)uracil. 5-Amino-6-(5'-phospho-D-ribitylamino)uracil + H2O <=> 5-Amino-6-(1-D-ribitylamino)uracil + Orthophosphate (R07280, EC 3.1.3.104). Catalysed by FMN hydrolase / 5-amino-6-(5-phospho-D-ribitylamino)uracil phosphatase: EJN90_01510; 5-amino-6-(5-phospho-D-ribitylamino)uracil phosphatase: EJN90_11585.
(5) New starting compound: D-Ribulose 5-phosphate <=> L-3,4-Dihydroxybutan-2-one 4-phosphate. D-Ribulose 5-phosphate <=> L-3,4-Dihydroxybutan-2-one 4-phosphate + Formate (R07281, EC 4.1.99.12). Catalysed by 3,4-dihydroxy 2-butanone 4-phosphate synthase / GTP cyclohydrolase II: EJN90_03270.
(6) 5-Amino-6-(1-D-ribitylamino)uracil + L-3,4-Dihydroxybutan-2-one 4-phosphate <=> 6,7-Dimethyl-8-(D-ribityl)lumazine. 5-Amino-6-(1-D-ribitylamino)uracil + L-3,4-Dihydroxybutan-2-one 4-phosphate <=> 6,7-Dimethyl-8-(D-ribityl)lumazine + 2 H2O + Orthophosphate (R04457, EC 2.5.1.78). Catalysed by 6,7-dimethyl-8-ribityllumazine synthase: EJN90_03265.
(7) 6,7-Dimethyl-8-(D-ribityl)lumazine <=> Riboflavin. 2 6,7-Dimethyl-8-(D-ribityl)lumazine <=> Riboflavin + 5-Amino-6-(1-D-ribitylamino)uracil (R00066, EC 2.5.1.9). Catalysed by riboflavin synthase: EJN90_03275.
(8) Riboflavin <=> FMN. ATP + Riboflavin <=> ADP + FMN (R00549, EC 2.7.1.26). Catalysed by riboflavin kinase / FMN adenylyltransferase: ribF (EJN90_12160).
(9) FMN <=> FAD. ATP + FMN <=> Diphosphate + FAD (R00161, EC 2.7.7.2). Catalysed by riboflavin kinase / FMN adenylyltransferase: ribF.

Methionine biosynthesis, aspartate => homoserine => methionine (module M00017, complete in this genome):
(1) L-Aspartate <=> 4-Phospho-L-aspartate. ATP + L-Aspartate <=> ADP + 4-Phospho-L-aspartate (R00480, EC 2.7.2.4). Catalysed by aspartate kinase: EJN90_00595.
(2) 4-Phospho-L-aspartate <=> L-Aspartate 4-semialdehyde. L-Aspartate 4-semialdehyde + Orthophosphate + NADP+ <=> 4-Phospho-L-aspartate + NADPH + H+ (R02291, EC 1.2.1.11). Catalysed by aspartate-semialdehyde dehydrogenase: EJN90_11340.
(3) L-Aspartate 4-semialdehyde <=> L-Homoserine. L-Homoserine + NAD+ <=> L-Aspartate 4-semialdehyde + NADH + H+ (R01773, EC 1.1.1.3). Catalysed by homoserine dehydrogenase: EJN90_10705. Alternatively: L-Homoserine + NADP+ <=> L-Aspartate 4-semialdehyde + NADPH + H+ (R01775, EC 1.1.1.3). Catalysed by homoserine dehydrogenase: EJN90_10705.
(4) L-Homoserine <=> O-Succinyl-L-homoserine. Succinyl-CoA + L-Homoserine <=> CoA + O-Succinyl-L-homoserine (R01777, EC 2.3.1.46). Catalysed by homoserine O-succinyltransferase/O-acetyltransferase: EJN90_01705.
(5) O-Succinyl-L-homoserine <=> L-Cystathionine. O-Succinyl-L-homoserine + L-Cysteine <=> L-Cystathionine + Succinate (R03260, EC 2.5.1.48). Catalysed by cystathionine gamma-synthase: EJN90_05850.
(6) From the product of step 3: L-Homoserine <=> O-Phospho-L-homoserine. ATP + L-Homoserine <=> ADP + O-Phospho-L-homoserine (R01771, EC 2.7.1.39). Catalysed by homoserine kinase: EJN90_10710.
(7) O-Phospho-L-homoserine <=> L-Cystathionine. Reaction R13363. No gene is listed for this step.
(8) L-Cystathionine <=> L-Homocysteine. L-Cystathionine + H2O <=> L-Homocysteine + Ammonia + Pyruvate (R01286, EC 4.4.1.13). Catalysed by cysteine-S-conjugate beta-lyase: EJN90_04390, EJN90_05855, EJN90_09175.
(9) L-Homocysteine <=> L-Methionine. 5-Methyltetrahydropteroyltri-L-glutamate + L-Homocysteine <=> Tetrahydropteroyltri-L-glutamate + L-Methionine (R04405, EC 2.1.1.14). Catalysed by 5-methyltetrahydropteroyltriglutamate--homocysteine methyltransferase: EJN90_09150.

Gluconeogenesis, oxaloacetate => fructose-6P (module M00003, complete in this genome):
(1) Oxaloacetate <=> Phosphoenolpyruvate. ATP + Oxaloacetate <=> ADP + Phosphoenolpyruvate + CO2 (R00341, EC 4.1.1.49). Catalysed by phosphoenolpyruvate carboxykinase (ATP): EJN90_12200.
(2) Phosphoenolpyruvate <=> 2-Phospho-D-glycerate. Reaction R00658 (EJN90_00345), as in step 9 of module M00001.
(3) 2-Phospho-D-glycerate <=> 3-Phospho-D-glycerate. Reaction R01518 (EJN90_11445, EJN90_00350), as in step 8 of module M00001.
(4) 3-Phospho-D-glycerate <=> 3-Phospho-D-glyceroyl phosphate. Reaction R01512 (EJN90_00360), as in step 7 of module M00001.
(5) 3-Phospho-D-glyceroyl phosphate <=> D-Glyceraldehyde 3-phosphate. Reaction R01061 (gap), as in step 6 of module M00001.
(6) D-Glyceraldehyde 3-phosphate <=> Glycerone phosphate. Reaction R01015 (EJN90_00355), as in step 5 of module M00001.
(7) Glycerone phosphate + D-Glyceraldehyde 3-phosphate <=> D-Fructose 1,6-bisphosphate. Reaction R01068 (EJN90_09540), as in step 4 of module M00001.
(8) D-Fructose 1,6-bisphosphate <=> D-Fructose 6-phosphate. D-Fructose 1,6-bisphosphate + H2O <=> D-Fructose 6-phosphate + Orthophosphate (R00762, EC 3.1.3.11). Catalysed by fructose-1,6-bisphosphatase III: EJN90_00295.

Lysine biosynthesis, DAP dehydrogenase pathway, aspartate => lysine (module M00526, complete in this genome):
(1) L-Aspartate <=> 4-Phospho-L-aspartate. Reaction R00480 (EJN90_00595), as in step 1 of module M00017.
(2) 4-Phospho-L-aspartate <=> L-Aspartate 4-semialdehyde. Reaction R02291 (EJN90_11340), as in step 2 of module M00017.
(3) L-Aspartate 4-semialdehyde <=> (2S,4S)-4-Hydroxy-2,3,4,5-tetrahydrodipicolinate. L-Aspartate 4-semialdehyde + Pyruvate <=> (2S,4S)-4-Hydroxy-2,3,4,5-tetrahydrodipicolinate + H2O (R10147, EC 4.3.3.7). Catalysed by 4-hydroxy-tetrahydrodipicolinate synthase: EJN90_04165.
(4) (2S,4S)-4-Hydroxy-2,3,4,5-tetrahydrodipicolinate <=> 2,3,4,5-Tetrahydrodipicolinate. 2,3,4,5-Tetrahydrodipicolinate + NAD+ + H2O <=> (2S,4S)-4-Hydroxy-2,3,4,5-tetrahydrodipicolinate + NADH + H+ (R04198, EC 1.17.1.8). Catalysed by 4-hydroxy-tetrahydrodipicolinate reductase: EJN90_04160. Alternatively: 2,3,4,5-Tetrahydrodipicolinate + NADP+ + H2O <=> (2S,4S)-4-Hydroxy-2,3,4,5-tetrahydrodipicolinate + NADPH + H+ (R04199, EC 1.17.1.8). Catalysed by 4-hydroxy-tetrahydrodipicolinate reductase: EJN90_04160.
(5) 2,3,4,5-Tetrahydrodipicolinate <=> L-2-Amino-6-oxoheptanedioate. L-2-Amino-6-oxoheptanedioate <=> 2,3,4,5-Tetrahydrodipicolinate + H2O (R04336). Non-enzymatic.
(6) L-2-Amino-6-oxoheptanedioate <=> meso-2,6-Diaminoheptanedioate. meso-2,6-Diaminoheptanedioate + NADP+ + H2O <=> L-2-Amino-6-oxoheptanedioate + Ammonia + NADPH + H+ (R02755, EC 1.4.1.16). Catalysed by diaminopimelate dehydrogenase: EJN90_07205.
(7) meso-2,6-Diaminoheptanedioate <=> L-Lysine. meso-2,6-Diaminoheptanedioate <=> L-Lysine + CO2 (R00451, EC 4.1.1.20). Catalysed by diaminopimelate decarboxylase: lysA (EJN90_04170).

Citrate cycle, first carbon oxidation, oxaloacetate => 2-oxoglutarate (module M00010, complete in this genome):
(1) Oxaloacetate + Acetyl-CoA <=> Citrate. Citrate + CoA <=> Acetyl-CoA + H2O + Oxaloacetate (R00351, EC 2.3.3.5). Catalysed by 2-methylcitrate synthase: EJN90_00385.
(2) Citrate <=> Isocitrate. Citrate <=> cis-Aconitate + H2O (R01325, EC 4.2.1.3). Catalysed by aconitate hydratase A / 2-methylisocitrate dehydratase: acnA (EJN90_00390). Then: Isocitrate <=> cis-Aconitate + H2O (R01900, EC 4.2.1.3). Catalysed by aconitate hydratase A / 2-methylisocitrate dehydratase: acnA. Alternatively: Citrate <=> Isocitrate (R01324, EC 4.2.1.3). Catalysed by aconitate hydratase A / 2-methylisocitrate dehydratase: acnA.
(3) Isocitrate <=> 2-Oxoglutarate. Isocitrate + NADP+ <=> Oxalosuccinate + NADPH + H+ (R01899, EC 1.1.1.42). Catalysed by isocitrate dehydrogenase: EJN90_00380. Then: Oxalosuccinate <=> 2-Oxoglutarate + CO2 (R00268, EC 1.1.1.42). Catalysed by isocitrate dehydrogenase: EJN90_00380. Alternatively: Isocitrate + NADP+ <=> 2-Oxoglutarate + CO2 + NADPH + H+ (R00267, EC 1.1.1.42). Catalysed by isocitrate dehydrogenase: EJN90_00380.

UDP-MurNAc biosynthesis, Fru-6P => UDP-MurNAc (module M00995, complete in this genome):
(1) D-Fructose 6-phosphate <=> D-Glucosamine 6-phosphate. L-Glutamine + D-Fructose 6-phosphate <=> L-Glutamate + D-Glucosamine 6-phosphate (R00768, EC 2.6.1.16). Catalysed by glutamine---fructose-6-phosphate transaminase (isomerizing): glmS (EJN90_07005).
(2) D-Glucosamine 6-phosphate <=> alpha-D-Glucosamine 1-phosphate. alpha-D-Glucosamine 1-phosphate <=> D-Glucosamine 6-phosphate (R02060, EC 5.4.2.10). Catalysed by phosphoglucosamine mutase: EJN90_06970.
(3) alpha-D-Glucosamine 1-phosphate <=> N-Acetyl-alpha-D-glucosamine 1-phosphate. Acetyl-CoA + alpha-D-Glucosamine 1-phosphate <=> CoA + N-Acetyl-alpha-D-glucosamine 1-phosphate (R05332, EC 2.3.1.157). Catalysed by bifunctional UDP-N-acetylglucosamine pyrophosphorylase / glucosamine-1-phosphate N-acetyltransferase: glmU (EJN90_03700).
(4) N-Acetyl-alpha-D-glucosamine 1-phosphate <=> UDP-N-acetyl-alpha-D-glucosamine. UTP + N-Acetyl-alpha-D-glucosamine 1-phosphate <=> Diphosphate + UDP-N-acetyl-alpha-D-glucosamine (R00416, EC 2.7.7.23). Catalysed by bifunctional UDP-N-acetylglucosamine pyrophosphorylase / glucosamine-1-phosphate N-acetyltransferase: glmU.
(5) UDP-N-acetyl-alpha-D-glucosamine <=> UDP-N-acetyl-3-(1-carboxyvinyl)-D-glucosamine. Phosphoenolpyruvate + UDP-N-acetyl-alpha-D-glucosamine <=> UDP-N-acetyl-3-(1-carboxyvinyl)-D-glucosamine + Orthophosphate (R00660, EC 2.5.1.7). Catalysed by UDP-N-acetylglucosamine 1-carboxyvinyltransferase: murA (EJN90_00415), EJN90_05090.
(6) UDP-N-acetyl-3-(1-carboxyvinyl)-D-glucosamine <=> UDP-N-acetylmuramate. UDP-N-acetylmuramate + NAD+ <=> UDP-N-acetyl-3-(1-carboxyvinyl)-D-glucosamine + NADH + H+ (R03191, EC 1.3.1.98). Catalysed by UDP-N-acetylmuramate dehydrogenase: murB (EJN90_01255). Alternatively: UDP-N-acetylmuramate + NADP+ <=> UDP-N-acetyl-3-(1-carboxyvinyl)-D-glucosamine + NADPH + H+ (R03192, EC 1.3.1.98). Catalysed by UDP-N-acetylmuramate dehydrogenase: murB.
